1244529.3 (emmamglass/PATHGENN): Ubiquinone and other terpenoid-quinone biosynthesis
Organism: Campylobacter fetus subsp. testudinum Sp3
15 reactions and 22 genes.
The model file names no subsystems; reactions are grouped by the subsystem or pathway that their identifiers have in BiGG, VMH, KEGG or MetaCyc, so a group may be only a fragment of its pathway.
Gene identifiers with a prefix, such as nwa:Nwat_0856, appear to be sequence matches in KEGG and can belong to other species.

1. R08774 (rxn15783_c), EC 2.1.1.201
   2-Polyprenyl-6-methoxy-1,4-benzoquinone + S-Adenosyl-L-methionine <-> 2-Polyprenyl-3-methyl-6-methoxy-1,4-benzoquinone + S-Adenosyl-homocysteine + H+  (cytosol)
   Genes: nwa:Nwat_0856 or splk:AV944_06470 or cia:BEN51_02290 or aoe:Clos_1084 or camp:CFT03427_0263 or crs:FQB35_03005 or fsi:Flexsi_2324

2. S-Adenosyl-L-Methione:Demethylmenaquinone Methyltransferase (rxn06831_c), EC 2.1.1.163
   2dmmq7 + S-Adenosyl-L-methionine <-> mql7 + S-Adenosyl-homocysteine + H+  (cytosol)
   Genes: nwa:Nwat_0856 or splk:AV944_06470 or cia:BEN51_02290 or aoe:Clos_1084 or camp:CFT03427_0263 or crs:FQB35_03005 or fsi:Flexsi_2324

3. S-adenosyl-L-methione:demethylmenaquinol methyltransferase (rxn16584_c), EC 2.1.1.163
   Demethylmenaquinol + S-Adenosyl-L-methionine <-> Menaquinol + S-Adenosyl-homocysteine + H+  (cytosol)
   Genes: nwa:Nwat_0856 or splk:AV944_06470 or cia:BEN51_02290 or aoe:Clos_1084 or camp:CFT03427_0263 or crs:FQB35_03005 or fsi:Flexsi_2324

4. R05614 (rxn32357_c), EC 2.1.1.64
   2-Octaprenyl-3-methyl-5-hydroxy-6-methoxy-1,4-benzoquinone + S-Adenosyl-L-methionine <-> Ubiquinone-8 + S-Adenosyl-homocysteine + 3 H+  (cytosol)
   Genes: camz:CVIC12175_0625 or apm:HIMB5_00011460 or cvo:CVOL_0041 or egm:AYC65_00615 or loki:Lokiarch_15550 or blau:DQQ01_10870 or cff:CFF8240_1609

5. S-Adenosyl-L-Methionine:3-(All-Trans-Octaprenyl)Benzene-1,2-Diol 2-O-Methyltransferase (rxn03395_c), EC 2.1.1.222
   2-Octaprenyl-6-hydroxyphenol + S-Adenosyl-L-methionine <-> 2-Octaprenyl-6-methoxyphenol + S-Adenosyl-homocysteine + H+  (cytosol)
   Genes: camz:CVIC12175_0625 or apm:HIMB5_00011460 or cvo:CVOL_0041 or egm:AYC65_00615 or loki:Lokiarch_15550 or blau:DQQ01_10870 or cff:CFF8240_1609

6. S-Adenosyl-L-Methionine:3-Polyprenylcatechol 1-O-Methyltransferase; (rxn33220_c), EC 2.1.1.-, 2.1.1.222
   3-Polyprenylcatechol + S-Adenosyl-L-methionine <-> 2-Polyprenyl-6-methoxyphenol + S-Adenosyl-homocysteine + H+  (cytosol)
   Genes: camz:CVIC12175_0625 or apm:HIMB5_00011460 or cvo:CVOL_0041 or egm:AYC65_00615 or loki:Lokiarch_15550 or blau:DQQ01_10870 or cff:CFF8240_1609

7. R08781 (rxn15785_c), EC 2.1.1.114, 2.1.1.64
   2-Polyprenyl-3-methyl-5-hydroxy-6-methoxy-1,4-benzoquinone + S-Adenosyl-L-methionine <-> S-Adenosyl-homocysteine + Q  (cytosol)
   Genes: camz:CVIC12175_0625 or apm:HIMB5_00011460 or cvo:CVOL_0041 or egm:AYC65_00615 or loki:Lokiarch_15550 or blau:DQQ01_10870 or cff:CFF8240_1609

8. Nadh:Menaquinone Oxidoreductase (rxn11156_c), EC 1.6.5.2
   NADH + H+ + mql7 <-> NAD + Menaquinol  (cytosol)
   Genes: bcz:BCE33L3128

9. rxn03397_c, EC 2.1.1.201
   2-Octaprenyl-6-methoxy-1,4-benzoquinone + S-Adenosyl-L-methionine -> 2-Octaprenyl-3-methyl-6-methoxy-1,4-benzoquinone + S-Adenosyl-homocysteine + H+  (cytosol)
   Genes: nwa:Nwat_0856 or splk:AV944_06470 or cia:BEN51_02290 or aoe:Clos_1084 or camp:CFT03427_0263 or crs:FQB35_03005 or fsi:Flexsi_2324

10. rxn04674 (rxn04674_c), EC 2.1.1.163
   Demethylphylloquinone + S-Adenosyl-L-methionine -> Vitamin K1 + S-Adenosyl-homocysteine + H+  (cytosol)
   Genes: nwa:Nwat_0856 or splk:AV944_06470 or cia:BEN51_02290 or aoe:Clos_1084 or camp:CFT03427_0263 or crs:FQB35_03005 or fsi:Flexsi_2324

11. 4-hydroxy-3-polyprenylbenzoate carboxy-lyase (rxn33766_c), EC 4.1.1.-
   2-Polyprenylphenol + CO2 <-> 4-Hydroxy-3-polyprenylbenzoate + H+  (cytosol)
   Genes: camp:CFT03427_1614 or camp:CFT03427_0594

12. Polyisopentenylpyrolinate:4-hydroxybenzoate nonaprenyltransferase (rxn11643_c), EC 2.5.1.-, 2.5.1.39
   Polyprenyl diphosphate + 4-Hydroxybenzoate <-> PPi + H+ + 4-Hydroxy-3-polyprenylbenzoate  (cytosol)
   Genes: camp:CFT03427_0225

13. R08588 (rxn15754_c), EC 1.21.-.-
   Dehypoxanthine futalosine -> Cyclic de-hypoxanthine futalosine + 2 H+  (cytosol)
   Genes: aar:Acear_0509 or camp:CFT03427_0795

14. Tyrosine Transaminase (rxn37937_c), EC 2.6.1.1, 2.6.1.5, 2.6.1.57
   L-Tyrosine + 2-Oxoglutarate <-> L-Glutamate + p-hydroxyphenylpyruvate  (cytosol)
   Genes: cfp:CR44_01385 or cfp:CR44_04540

15. All-Trans-Octaprenyl-Diphosphate:4-Hydroxybenzoate 3-Octaprenyltransferase (rxn03893_c), EC 2.5.1.-, 2.5.1.39
   4-Hydroxybenzoate + Farnesylfarnesylgeraniol -> 3-Octaprenyl-4-hydroxybenzoate + PPi + H+  (cytosol)
   Genes: camp:CFT03427_0225

Genes: nwa:Nwat_0856, splk:AV944_06470, cia:BEN51_02290, aoe:Clos_1084, camp:CFT03427_0263, crs:FQB35_03005, fsi:Flexsi_2324, camp:CFT03427_1614, camp:CFT03427_0594, aar:Acear_0509, camp:CFT03427_0795, bcz:BCE33L3128, camz:CVIC12175_0625, apm:HIMB5_00011460, cvo:CVOL_0041, egm:AYC65_00615, loki:Lokiarch_15550, blau:DQQ01_10870, cff:CFF8240_1609, cfp:CR44_01385, cfp:CR44_04540, camp:CFT03427_0225